Porphyrin and chlorophyll metabolism in Bifidobacterium thermophilum RBL67
Subsystem of KBase model GCF_000347695.1, a genome-scale metabolic model of Bifidobacterium thermophilum RBL67. It holds 19 reactions and 3 genes.
The model file names no subsystems; reactions are grouped by the subsystem or pathway that their identifiers have in BiGG, VMH, KEGG or MetaCyc, so a group may be only a fragment of its pathway.

reaction | equation | compartment | EC | gene rule | PMID
(S)-4-Amino-5-oxopentanoate 4,5-aminomutase | 5-Aminolevulinate ⇌ L-Glutamate1-semialdehyde | cytosol | 5.4.3.8 | D805_RS05395 | -
ATP:cobinamide Cobeta-adenosyltransferase | ATP + H+ + Cobinamide → Triphosphate + Adenosyl cobinamide | cytosol | 2.5.1.17 | - | -
Adenosyl cobinamide kinase | ATP + Adenosyl cobinamide → ADP + H+ + Adenosyl cobinamide phosphate | cytosol | 2.7.1.156 | - | -
Adenosyl cobinamide phosphate guanyltransferase | GTP + Adenosyl cobinamide phosphate → PPi + H+ + Adenosylcobinamide-GDP | cytosol | 2.7.7.62 | - | -
Adenosylcobalamin 5'-phosphate synthase | alpha-Ribazole + Adenosylcobinamide-GDP → H+ + GMP + Calomide | cytosol | 2.7.8.26 | - | -
5-aminolevulinate hydro-lyase (adding 5-aminolevulinate and cyclizing; porphobilinogen-forming) | 2 5-Aminolevulinate → 2 H2O + H+ + Porphobilinogen | cytosol | 4.2.1.24 | - | -
porphobilinogen:(4-[2-carboxyethyl]-3-[carboxymethyl]pyrrol-2-yl)methyltransferase (hydrolysing) | H2O + 4 Porphobilinogen → 4 NH3 + Hydroxymethylbilane | cytosol | 2.5.1.61, 4.3.1.8 | - | -
Hydroxymethylbilane hydro-lyase(cyclizing) | Hydroxymethylbilane → H2O + UroporphyrinogenIII | cytosol | 4.2.1.75 | - | -
Uroporphyrinogen-III carboxy-lyase | 4 H+ + UroporphyrinogenIII → 4 CO2 + CoproporphyrinogenIII | cytosol | 4.1.1.37 | - | -
Coproporphyrinogen:oxygen oxidoreductase(decarboxylating) | O2 + 2 H+ + CoproporphyrinogenIII ⇌ 2 H2O + 2 CO2 + ProtoporphyrinogenIX | cytosol | 1.3.3.3 | D805_RS04495 | -
Protoporphyrinogen-IX:oxygen oxidoreductase | 3 O2 + 2 ProtoporphyrinogenIX → 6 H2O + 2 Protoporphyrin | cytosol | 1.3.3.4 | - | -
protoheme ferro-lyase (protoporphyrin-forming) | Protoporphyrin + Fe2+ → Heme + 2 H+ | cytosol | 4.99.1.1 | - | -
S-Adenosyl-L-methionine:uroporphyrin-III C-methyltransferase | 2 S-Adenosyl-L-methionine + UroporphyrinogenIII → 2 S-Adenosyl-homocysteine + H+ + Precorrin 2 | cytosol | 2.1.1.107 | - | -
S-Adenosyl-L-methionine:uroporphyrin-III C-methyltransferase | NAD + Precorrin 2 → NADH + 2 H+ + Sirohydrochlorin | cytosol | 1.3.1.76 | - | -
S-Adenosyl-L-methionine:uroporphyrin-III C-methyltransferase | Sirohydrochlorin + Fe2+ → 2 H+ + Siroheme | cytosol | 4.99.1.4 | - | -
Nicotinate-nucleotide:dimethylbenzimidazole phospho-D-ribosyltransferase | Nicotinate ribonucleotide + Dimethylbenzimidazole → H+ + Niacin + alpha-Ribazole 5'-phosphate | cytosol | 2.4.2.21 | - | -
alpha-ribazole 5-phosphate phosphatase | H2O + alpha-Ribazole 5'-phosphate → Phosphate + alpha-Ribazole | cytosol | 3.1.3.73 | - | -
L-Glutamate:tRNA(Glu) ligase (AMP-forming) | ATP + L-Glutamate + tRNA-Glu → PPi + AMP + H+ + L-Glutamyl-tRNA-Glu | cytosol | 6.1.1.17, 6.1.1.24 | D805_RS01195 | -
L-glutamate-semialdehyde: NADP+ oxidoreductase(L-glutamyl-tRNA(Glu)-forming) | NADPH + H+ + L-Glutamyl-tRNA-Glu → NADP + L-Glutamate1-semialdehyde + tRNA-Glu | cytosol | 1.2.1.70 | - | -

Genes: D805_RS01195, D805_RS05395, D805_RS04495